Pathway: Viral life cycle - HIV-1 - Pandoraea sp. XY-2
KEGG pathway pand03250
Organism: Pandoraea sp. XY-2 (Prokaryotes > Bacteria > Betaproteobacteria > Pandoraea)
The steps and any description are KEGG's general ones. This genome's genes are matched to them by orthology.
Class: Genetic Information Processing > Information processing in viruses

## Genes
* DRB87_08830: peptidyl-prolyl cis-trans isomerase [K03767; EC 5.2.1.8]
